One subsystem of Path2Models BMID000000140897, a genome-scale metabolic model of Staphylococcus aureus subsp. aureus USA300_FPR3757: 17 reactions and 19 genes.
The model assigns no subsystems; reactions are grouped by the KEGG pathway of their KEGG reaction, so a group may be only a fragment of its pathway. Arrows are two-way because the pipeline did not curate directions.

1. D-fructose-1,6-bisphosphate D-glyceraldehyde-3-phosphate-lyase (glycerone-phosphate-forming), EC 4.1.2.13
   D-fructofuranose 1,6-bisphosphate(4-) <-> D-glyceraldehyde 3-phosphate + glycerone phosphate  (intracellular)
   Genes: SAUSA300_2079 or SAUSA300_2540

2. D-glyceraldehyde-3-phosphate aldose-ketose-isomerase, EC 5.3.1.1
   glycerone phosphate <-> D-glyceraldehyde 3-phosphate  (intracellular)
   Genes: SAUSA300_0758

3. D-Fructose 1-phosphate D-glyceraldehyde-3-phosphate-lyase, EC 4.1.2.13
   D-glyceraldehyde + glycerone phosphate <-> D-fructofuranose 1-phosphate(2-)  (intracellular)
   Genes: SAUSA300_2079 or SAUSA300_2540

4. Protein-N(pai)-phosphohistidine:sugar N(pai)-phosphotransferase, EC 2.7.1.69
   2 H(+) + Protein histidine + D-fructofuranose 1-phosphate(2-) <-> beta-D-fructofuranose + Protein N(pi)-phospho-L-histidine  (intracellular)
   Genes: SAUSA300_0685 or SAUSA300_2576

5. Protein-N(pai)-phosphohistidine:sugar N(pai)-phosphotransferase, EC 2.7.1.69
   2 H(+) + Protein histidine + D-sorbitol-6-phosphate <-> D-mannitol + Protein N(pi)-phospho-L-histidine  (intracellular)
   Genes: SAUSA300_2105 or SAUSA300_2107

6. D-Glucitol:NAD+ 2-oxidoreductase, EC 1.1.1.12, 1.1.1.14, 1.1.1.15, 1.1.1.9
   H(+) + NADH(2-) + beta-D-fructofuranose <-> D-glucitol + NAD(+)  (intracellular)
   Genes: SAUSA300_0242 or SAUSA300_0244

7. D-Mannitol-1-phosphate:NAD+ 5-oxidoreductase, EC 1.1.1.140, 1.1.1.17
   H(+) + NADH(2-) + beta-D-fructofuranose 6-phosphate(2-) <-> NAD(+) + D-sorbitol-6-phosphate  (intracellular)
   Genes: SAUSA300_2108

8. D-Fructose 2-phosphate phosphatase, EC 3.1.3.-
   H2O + beta-D-fructofuranose 2-phosphate(2-) <-> beta-D-fructofuranose + phosphate  (intracellular)
   Genes: SAUSA300_0709

9. ATP:D-fructose 6-phosphotransferase, EC 2.7.1.1, 2.7.1.4
   H(+) + ADP + beta-D-fructofuranose 6-phosphate(2-) <-> beta-D-fructofuranose + ATP  (intracellular)
   Genes: SAUSA300_1993

10. ATP:D-fructose 1-phosphotransferase, EC 2.7.1.3
   H(+) + ADP + D-fructofuranose 1-phosphate(2-) <-> beta-D-fructofuranose + ATP  (intracellular)
   Genes: SAUSA300_0685 or SAUSA300_2576

11. ATP:D-fructose-1-phosphate 6-phosphotransferase, EC 2.7.1.56
   H(+) + D-fructofuranose 1,6-bisphosphate(4-) + ADP <-> ATP + D-fructofuranose 1-phosphate(2-)  (intracellular)
   Genes: SAUSA300_0684

12. ATP:D-fructose-6-phosphate 1-phosphotransferase, EC 2.7.1.11
   H(+) + D-fructofuranose 1,6-bisphosphate(4-) + ADP <-> ATP + beta-D-fructofuranose 6-phosphate(2-)  (intracellular)
   Genes: SAUSA300_1645 or SAUSA300_2455

13. D-Fructose-1,6-bisphosphate 1-phosphohydrolase, EC 3.1.3.11
   H2O + D-fructofuranose 1,6-bisphosphate(4-) <-> beta-D-fructofuranose 6-phosphate(2-) + phosphate  (intracellular)
   Genes: SAUSA300_2455 or SAUSA300_1645

14. D-mannose-6-phosphate aldose-ketose-isomerase, EC 5.3.1.8
   beta-D-fructofuranose 6-phosphate(2-) <-> D-mannopyranose 6-phosphate(2-)  (intracellular)
   Genes: SAUSA300_2096 or SAUSA300_2577

15. diphosphate:D-fructose-6-phosphate 1-phosphotransferase, EC 2.7.1.90
   H(+) + D-fructofuranose 1,6-bisphosphate(4-) + phosphate <-> diphosphate(3-) + beta-D-fructofuranose 6-phosphate(2-)  (intracellular)
   Genes: SAUSA300_1645 or SAUSA300_2455

16. GDPmannose:mannan 1,4-beta-D-mannosyltransferase, EC 2.4.1.-
   GDP(2-) + 1,4-beta-D-Mannan <-> 1,4-beta-D-Mannan + GDP-alpha-D-mannose  (intracellular)
   Genes: SAUSA300_0163 or SAUSA300_1349

17. R00887, EC 2.4.1.-
   mannan + GDP-alpha-D-mannose <-> mannan + GDP(2-)  (intracellular)
   Genes: SAUSA300_0163 or SAUSA300_1349

Genes: SAUSA300_2079, SAUSA300_2540, SAUSA300_0758, SAUSA300_1645, SAUSA300_2455, SAUSA300_0685, SAUSA300_2576, SAUSA300_0242, SAUSA300_0244, SAUSA300_0709, SAUSA300_2105, SAUSA300_2107, SAUSA300_1993, SAUSA300_2108, SAUSA300_2096, SAUSA300_2577, SAUSA300_0163, SAUSA300_1349, SAUSA300_0684

Subsystem: Fructose and mannose metabolism